Psychrobacter_sp_S7_bc06_testmultiplegenomes (TheMEMOLab/SalmonMicrobialGenomeAtlas_SMGA): Peptide metabolism
Organism: an organism or community that the file does not name
18 reactions and 4 genes.

1. Hydrolysis of L-alanyl-L-aspartate (ALAASP1c)
   L-alanyl-L-aspartate + H2O ⇌ L-alanine + L-aspartate  (cytosol)
   Genes: (Psychrobacter_sp._S7_bc06__testmultiplegenomes.RAST.CDS.498 or Psychrobacter_sp._S7_bc06__testmultiplegenomes.RAST.CDS.1090) or Psychrobacter_sp._S7_bc06__testmultiplegenomes.RAST.CDS.1463 or Psychrobacter_sp._S7_bc06__testmultiplegenomes.RAST.CDS.18

2. Hydrolysis of L-alanyl-L-glutamine (ALAGLN1c)
   L-alanyl-L-glutamine + H2O ⇌ L-alanine + L-glutamine  (cytosol)
   Genes: (Psychrobacter_sp._S7_bc06__testmultiplegenomes.RAST.CDS.498 or Psychrobacter_sp._S7_bc06__testmultiplegenomes.RAST.CDS.1090) or Psychrobacter_sp._S7_bc06__testmultiplegenomes.RAST.CDS.1463 or Psychrobacter_sp._S7_bc06__testmultiplegenomes.RAST.CDS.18

3. Hydrolysis of L-alanyl-L-glutamate (ALAGLU1c)
   L-alanyl-L-glutamate + H2O ⇌ L-alanine + L-glutamate  (cytosol)
   Genes: (Psychrobacter_sp._S7_bc06__testmultiplegenomes.RAST.CDS.1090 or Psychrobacter_sp._S7_bc06__testmultiplegenomes.RAST.CDS.498) or Psychrobacter_sp._S7_bc06__testmultiplegenomes.RAST.CDS.1463 or Psychrobacter_sp._S7_bc06__testmultiplegenomes.RAST.CDS.18

4. Hydrolysis of L-alanylglycine (ALAGLY1c)
   L-alanylglycine + H2O ⇌ L-alanine + Glycine  (cytosol)
   Genes: (Psychrobacter_sp._S7_bc06__testmultiplegenomes.RAST.CDS.498 or Psychrobacter_sp._S7_bc06__testmultiplegenomes.RAST.CDS.1090) or Psychrobacter_sp._S7_bc06__testmultiplegenomes.RAST.CDS.1463 or Psychrobacter_sp._S7_bc06__testmultiplegenomes.RAST.CDS.18

5. Hydrolysis of L-alanyl-L-histidine (ALAHIS1c)
   L-alanyl-L-histidine + H2O ⇌ L-alanine + L-histidine  (cytosol)
   Genes: (Psychrobacter_sp._S7_bc06__testmultiplegenomes.RAST.CDS.1090 or Psychrobacter_sp._S7_bc06__testmultiplegenomes.RAST.CDS.498) or Psychrobacter_sp._S7_bc06__testmultiplegenomes.RAST.CDS.1463 or Psychrobacter_sp._S7_bc06__testmultiplegenomes.RAST.CDS.18

6. Hydrolysis of L-alanyl-L-leucine (ALALEU1c)
   L-alanyl-L-leucine + H2O ⇌ L-alanine + L-leucine  (cytosol)
   Genes: (Psychrobacter_sp._S7_bc06__testmultiplegenomes.RAST.CDS.1090 or Psychrobacter_sp._S7_bc06__testmultiplegenomes.RAST.CDS.498) or Psychrobacter_sp._S7_bc06__testmultiplegenomes.RAST.CDS.1463 or Psychrobacter_sp._S7_bc06__testmultiplegenomes.RAST.CDS.18

7. Hydrolysis of L-alanyl-L-threonine (ALATHR1c)
   L-alanyl-L-threonine + H2O ⇌ L-alanine + L-threonine  (cytosol)
   Genes: (Psychrobacter_sp._S7_bc06__testmultiplegenomes.RAST.CDS.1090 or Psychrobacter_sp._S7_bc06__testmultiplegenomes.RAST.CDS.498) or Psychrobacter_sp._S7_bc06__testmultiplegenomes.RAST.CDS.1463 or Psychrobacter_sp._S7_bc06__testmultiplegenomes.RAST.CDS.18

8. Hydrolysis of L-methionyl-L-alanine (METALA1c)
   H2O + L-methionyl-L-alanine ⇌ L-alanine + L-methionine  (cytosol)
   Genes: (Psychrobacter_sp._S7_bc06__testmultiplegenomes.RAST.CDS.1090 or Psychrobacter_sp._S7_bc06__testmultiplegenomes.RAST.CDS.498) or Psychrobacter_sp._S7_bc06__testmultiplegenomes.RAST.CDS.1463 or Psychrobacter_sp._S7_bc06__testmultiplegenomes.RAST.CDS.18

9. Hydrolysis of Glycyl-L-methionine (GLYMET1c)
   Glycyl-L-methionine + H2O ⇌ Glycine + L-methionine  (cytosol)
   Genes: (Psychrobacter_sp._S7_bc06__testmultiplegenomes.RAST.CDS.498 or Psychrobacter_sp._S7_bc06__testmultiplegenomes.RAST.CDS.1090) or Psychrobacter_sp._S7_bc06__testmultiplegenomes.RAST.CDS.1463 or Psychrobacter_sp._S7_bc06__testmultiplegenomes.RAST.CDS.18

10. Hydrolysis of Glycyl-L-asparagine (GLYASN1c)
   Glycyl-L-asparagine + H2O ⇌ L-asparagine + Glycine  (cytosol)
   Genes: (Psychrobacter_sp._S7_bc06__testmultiplegenomes.RAST.CDS.498 or Psychrobacter_sp._S7_bc06__testmultiplegenomes.RAST.CDS.1090) or Psychrobacter_sp._S7_bc06__testmultiplegenomes.RAST.CDS.1463 or Psychrobacter_sp._S7_bc06__testmultiplegenomes.RAST.CDS.18

11. Hydrolysis of Glycyl-L-aspartate (GLYASP1c)
   Glycyl-L-aspartate + H2O ⇌ L-aspartate + Glycine  (cytosol)
   Genes: (Psychrobacter_sp._S7_bc06__testmultiplegenomes.RAST.CDS.498 or Psychrobacter_sp._S7_bc06__testmultiplegenomes.RAST.CDS.1090) or Psychrobacter_sp._S7_bc06__testmultiplegenomes.RAST.CDS.1463 or Psychrobacter_sp._S7_bc06__testmultiplegenomes.RAST.CDS.18

12. Hydrolysis of Glycyl-L-glutamine (GLYGLN1c)
   Glycyl-L-glutamine + H2O ⇌ L-glutamine + Glycine  (cytosol)
   Genes: (Psychrobacter_sp._S7_bc06__testmultiplegenomes.RAST.CDS.1090 or Psychrobacter_sp._S7_bc06__testmultiplegenomes.RAST.CDS.498) or Psychrobacter_sp._S7_bc06__testmultiplegenomes.RAST.CDS.1463 or Psychrobacter_sp._S7_bc06__testmultiplegenomes.RAST.CDS.18

13. Hydrolysis of Glycyl-L-glutamate (GLYGLU1c)
   Glycyl-L-glutamate + H2O ⇌ L-glutamate + Glycine  (cytosol)
   Genes: (Psychrobacter_sp._S7_bc06__testmultiplegenomes.RAST.CDS.1090 or Psychrobacter_sp._S7_bc06__testmultiplegenomes.RAST.CDS.498) or Psychrobacter_sp._S7_bc06__testmultiplegenomes.RAST.CDS.1463 or Psychrobacter_sp._S7_bc06__testmultiplegenomes.RAST.CDS.18

14. Hydrolysis of Glycylleucine (GLYLEUHYDROc), EC 3.4.11.2
   Glycylleucine + H2O ⇌ Glycine + L-leucine  (cytosol)
   Genes: (Psychrobacter_sp._S7_bc06__testmultiplegenomes.RAST.CDS.1090 or Psychrobacter_sp._S7_bc06__testmultiplegenomes.RAST.CDS.498) or Psychrobacter_sp._S7_bc06__testmultiplegenomes.RAST.CDS.1463 or Psychrobacter_sp._S7_bc06__testmultiplegenomes.RAST.CDS.18

15. Hydrolysis of Glycylphenylalanine (GLYPHEHYc), EC 3.4.11.2, 3.4.13
   Glycylphenylalanine + H2O ⇌ Glycine + L-phenylalanine  (cytosol)
   Genes: (Psychrobacter_sp._S7_bc06__testmultiplegenomes.RAST.CDS.498 or Psychrobacter_sp._S7_bc06__testmultiplegenomes.RAST.CDS.1090) or Psychrobacter_sp._S7_bc06__testmultiplegenomes.RAST.CDS.1463 or Psychrobacter_sp._S7_bc06__testmultiplegenomes.RAST.CDS.18

16. Hydrolysis of Prolylglycine (GLYPROPRO1c), EC 3.4.13.18
   Glycylproline + H2O ⇌ Glycine + L-proline  (cytosol)
   Genes: (Psychrobacter_sp._S7_bc06__testmultiplegenomes.RAST.CDS.498 or Psychrobacter_sp._S7_bc06__testmultiplegenomes.RAST.CDS.1090) or Psychrobacter_sp._S7_bc06__testmultiplegenomes.RAST.CDS.1463 or Psychrobacter_sp._S7_bc06__testmultiplegenomes.RAST.CDS.18

17. Hydrolysis of Glycyl-L-tyrosine (GLYTYR1c)
   Glycyl-L-tyrosine + H2O ⇌ Glycine + L-tyrosine  (cytosol)
   Genes: (Psychrobacter_sp._S7_bc06__testmultiplegenomes.RAST.CDS.498 or Psychrobacter_sp._S7_bc06__testmultiplegenomes.RAST.CDS.1090) or Psychrobacter_sp._S7_bc06__testmultiplegenomes.RAST.CDS.1463 or Psychrobacter_sp._S7_bc06__testmultiplegenomes.RAST.CDS.18

18. Gly-Cys aminopeptidase (AMPTASEGC)
   Gly-Cys + H2O → L-cysteine + Glycine  (cytosol)
   Genes: (Psychrobacter_sp._S7_bc06__testmultiplegenomes.RAST.CDS.498 or Psychrobacter_sp._S7_bc06__testmultiplegenomes.RAST.CDS.1090) or Psychrobacter_sp._S7_bc06__testmultiplegenomes.RAST.CDS.1463 or Psychrobacter_sp._S7_bc06__testmultiplegenomes.RAST.CDS.18